Primary bile acid biosynthesis in Lactiplantibacillus plantarum
Subsystem of Lactobacillus plantarum strain NAB1 (Tjmoutinho/Lactobacillus), a genome-scale metabolic model of Lactiplantibacillus plantarum. It holds 6 reactions and 5 genes.
The model file names no subsystems; reactions are grouped by the subsystem or pathway that their identifiers have in BiGG, VMH, KEGG or MetaCyc, so a group may be only a fragment of its pathway.

- H2O + Taurochenodeoxycholate <-> Taurine + Chenodiol in the cytosol. chenodeoxycholoyltaurine amidohydrolase (EC 3.5.1.24, 3.5.1.74), encoded by 1590_._226_._peg_._2142.
- H2O + Taurocholate <-> Taurine + Cholate in the cytosol. Taurocholate amidohydrolase (EC 3.5.1.24), encoded by 1590_._226_._peg_._2142.
- H2O + Glycocholate <-> Glycine + Cholate in the cytosol. Glycocholate amidohydrolase (EC 3.5.1.24), encoded by 1590_._226_._peg_._2142.
- H2O + Glycochenodeoxycholate <-> Glycine + Chenodiol in the cytosol. Glycochenodeoxycholate amidohydrolase (EC 3.5.1.24), encoded by 1590_._226_._peg_._2142.
- Propionyl-CoA + Choloyl-CoA <-> CoA + 3alpha,7alpha,12alpha-Trihydroxy-5beta-24-oxocholestanoyl-CoA in the cytosol. 3alpha,7alpha,12alpha-trihydroxy-5beta-cholanoyl-CoA:propanoyl-CoA C-acyltransferase (EC 2.3.1.176), encoded by 1590_._226_._peg_._1168 or 1590_._226_._peg_._2095 or 1590_._226_._peg_._3435 or 1590_._226_._peg_._3472.
- Propionyl-CoA + Chenodeoxycholoyl-CoA <-> CoA + 3alpha,7alpha-Dihydroxy-5beta-24-oxocholestanoyl-CoA in the cytosol. Propanoyl-CoA:acetyl-CoA C-acyltransferase (EC 2.3.1.176), encoded by 1590_._226_._peg_._1168 or 1590_._226_._peg_._2095 or 1590_._226_._peg_._3435 or 1590_._226_._peg_._3472.

Genes: 1590_._226_._peg_._2142, 1590_._226_._peg_._1168, 1590_._226_._peg_._2095, 1590_._226_._peg_._3435, 1590_._226_._peg_._3472